Organism: Homo sapiens
Category: Metabolic

Steps
1. NADH + Dihydroxyacetone phosphate + Hydrogen Ion => NAD + Glycerol 3-phosphate; catalyst: Glycerol-3-phosphate dehydrogenase [NAD(+)], cytoplasmic (GPD1)
2. Isodocosanoyl-CoA + Glycerol 3-phosphate => Coenzyme A + LPA(i-22:0/0:0); catalyst: Glycerol-3-phosphate acyltransferase 1, mitochondrial (GPAM)
3. LPA(i-22:0/0:0) + Anteisopentacosanoyl-CoA => Coenzyme A + PA(i-22:0/a-25:0); catalyst: 1-acyl-sn-glycerol-3-phosphate acyltransferase alpha (AGPAT1)
4. Water + PA(i-22:0/a-25:0) => DG(i-22:0/a-25:0/0:0) + Phosphate; catalyst: Phosphatidate phosphatase LPIN1 (LPIN1)
5. Isotetracosanoyl-CoA + DG(i-22:0/a-25:0/0:0) => Coenzyme A + TG(i-22:0/a-25:0/i-24:0); catalyst: Diacylglycerol O-acyltransferase 1 (DGAT1)

Linked pathways
Glycolysis via Dihydroxyacetone phosphate

Proteins
Glycerol-3-phosphate acyltransferase 1, mitochondrial (GPAM, Q9HCL2); Glycerol-3-phosphate dehydrogenase [NAD(+)], cytoplasmic (GPD1, P21695); 1-acyl-sn-glycerol-3-phosphate acyltransferase alpha (AGPAT1, Q99943); Diacylglycerol O-acyltransferase 1 (DGAT1, O75907); Phosphatidate phosphatase LPIN1 (LPIN1, Q14693)

Metabolites
Anteisopentacosanoyl-CoA; Coenzyme A; DG(i-22:0/a-25:0/0:0); Dihydroxyacetone phosphate; Glycerol 3-phosphate; Hydrogen Ion; Isodocosanoyl-CoA; Isotetracosanoyl-CoA; LPA(i-22:0/0:0); NAD; NADH; PA(i-22:0/a-25:0); Phosphate; TG(i-22:0/a-25:0/i-24:0); Water

Description
A triglyceride (TG, triacylglycerol, TAG, or triacylglyceride) is an ester derived from glycerol and three fatty acids. Triglycerides are the main constituents of body fat in humans and other animals, as well as vegetable fat. They are also present in the blood to enable the bidirectional transference of adipose fat and blood glucose from the liver, and are a major component of human skin oils. (Wikipedia) De novo biosynthesis of triglycerides is also known as the phosphatidic acid pathway, and it is mainly associated with the liver and adipose tissue. All membrane-localized enzymes are coloured dark green in the image. First, dihydroxyacetone phosphate (or glycerone phosphate) from glycolysis is used by the cytosolic enzyme glycerol-3-phosphate dehydrogenase [NAD(+)] to synthesize sn-glycerol 3-phosphate. Second, the mitochondrial outer membrane enzyme glycerol-3-phosphate acyltransferase esterifies an acyl-group to the sn-1 position of sn-glycerol 3-phosphate to form 1-acyl-sn-glycerol 3-phosphate (lysophosphatidic acid or LPA). The next three steps are localized to the endoplasmic reticulum membrane. The enzyme 1-acyl-sn-glycerol-3-phosphate acyltransferase converts LPA into phosphatidic acid (1,2-diacyl-sn-glycerol 3-phosphate) by esterifying an acyl-group to the sn-2 position of the glycerol backbone. Next, magnesium-dependent phosphatidate phosphatase catalyzes the conversion of phosphatidic acid into diacylglycerol. Last, the enzyme diacylglycerol O-acyltransferase synthesizes triacylglycerol from diacylglycerol and a fatty acyl-CoA.

References
PMID 18238778, PMID 21873652, PMID 16214399, PMID 8944226, PMID 24549054, PMID 7772607, PMID 14702039, PMID 17974005

Pathway: De Novo Triacylglycerol Biosynthesis TG(i-22:0/a-25:0/i-24:0) (SMP0042100, PW043004)